Cardiolipin Biosynthesis CL(18:1(9Z)/14:0(3-OH)/18:1(9Z)/14:0(3-OH)) (SMP0672545)

Organism: Escherichia coli O157:H7
Category: Metabolite Pathway / Metabolic

Summary:
Phospholipids are membrane components in E. coli. The major phospholipids of E. coli are phosphatidylethanolamine, phosphatidylglycerol, and cardiolipin. All phospholipids contain sn-glycerol-3-phosphate esterified with fatty acids at the sn-1 and sn-2 positions. The reaction starts from a glycerone phosphate (dihydroxyacetone phosphate) produced in glycolysis. The glycerone phosphate is transformed into an sn-glycerol 3-phosphate (glycerol 3 phosphate) by NADPH-driven glycerol-3-phosphate dehydrogenase. sn-Glycerol 3-phosphate is transformed to a 1-acyl-sn-glycerol 3-phosphate (lysophosphatidic acid). This can be achieved by an sn-glycerol-3-phosphate acyltransferase that interacts either with a long-chain acyl-CoA or with an acyl-[acp]. The 1-acyl-sn-glycerol 3-phosphate is transformed into a 1,2-diacyl-sn-glycerol 3-phosphate (phosphatidic acid) through a 1-acylglycerol-3-phosphate O-acyltransferase. This compound is then converted into a CPD-diacylglycerol through a CTP phosphatidate cytididyltransferase. CPD-diacylglycerol can be transformed either into an L-1-phosphatidylserine or an L-1-phosphatidylglycerol-phosphate through a phosphatidylserine synthase or a phosphatidylglycerophosphate synthase, respectively. The L-1-phosphatidylserine transforms into L-1-phosphatidylethanolamine through a phosphatidylserine decarboxylase. On the other hand, L-1-phosphatidylglycerol-phosphate gets transformed into an L-1-phosphatidyl-glycerol through a phosphatidylglycerophosphatase. These 2 products combine to produce a cardiolipin and an ethanolamine. The L-1 phosphatidyl-glycerol can also interact with cardiolipin synthase resulting in a glycerol and a cardiolipin.

References:
PMID 8041620, PMID 9278503, PMID 16738553, PMID 10074094, PMID 6251087, PMID 6997313, PMID 1557036, PMID 2995358, PMID 2002065, PMID 9205837, PMID 3042771, PMID 7610040, PMID 3003065, PMID 8195097, PMID 9097040, PMID 2846511, PMID 8940025